One subsystem of Lactobacillus lindneri DSM 20690 = JCM 11027 (Tjmoutinho/Lactobacillus), a genome-scale metabolic model of Fructilactobacillus lindneri DSM 20690 = JCM 11027: 41 reactions and 35 genes.
The model file names no subsystems; reactions are grouped by the subsystem or pathway that their identifiers have in BiGG, VMH, KEGG or MetaCyc, so a group may be only a fragment of its pathway.

1. ATP phosphohydrolase (protein-secreting), EC 3.6.1.15, 3.6.1.3, 3.6.1.5
   H2O + ATP => ADP + Phosphate + H+  (cytosol)
   Genes: 1122148_._6_._peg_._790 or 1122148_._6_._peg_._954

2. guanosine-3',5'-bis(diphosphate) 3'-diphosphohydrolase, EC 3.1.7.2
   H2O + Guanosine 3',5'-bis(diphosphate) => PPi + GDP  (cytosol)
   Genes: 1122148_._6_._peg_._364

3. ATP:AMP phosphotransferase, EC 2.7.4.3
   ATP + AMP + H+ <=> 2 ADP  (cytosol)
   Genes: 1122148_._6_._peg_._885

4. ATP:deoxyguanosine 5'-phosphotransferase, EC 2.7.1.113
   ATP + Deoxyguanosine <=> ADP + H+ + dGMP  (cytosol)
   Genes: ((1122148_._6_._peg_._322 or 1122148_._6_._peg_._937) and (1122148_._6_._peg_._322 or 1122148_._6_._peg_._937)) or (1122148_._6_._peg_._322 or 1122148_._6_._peg_._937)

5. ATP:(d)GMP phosphotransferase, EC 2.7.4.12, 2.7.4.8
   ATP + H+ + dGMP <=> ADP + dGDP  (cytosol)
   Genes: 1122148_._6_._peg_._475 or 1122148_._6_._peg_._475

6. Adenosine ribohydrolase, EC 3.2.2.1, 3.2.2.7, 3.2.2.8
   H2O + Adenosine <=> D-Ribose + Adenine  (cytosol)
   Genes: 1122148_._6_._peg_._21

7. Xanthosine ribohydrolase, EC 3.2.2.1, 3.2.2.8
   H2O + Xanthosine <=> D-Ribose + XAN  (cytosol)
   Genes: 1122148_._6_._peg_._21

8. Inosine ribohydrolase, EC 3.2.2.1, 3.2.2.2, 3.2.2.8
   H2O + Inosine <=> D-Ribose + HYXN  (cytosol)
   Genes: 1122148_._6_._peg_._21

9. Guanosine ribohydrolase, EC 3.2.2.1, 3.2.2.8
   H2O + Guanosine <=> D-Ribose + Guanine  (cytosol)
   Genes: 1122148_._6_._peg_._21

10. GMP:diphosphate 5-phospho-alpha-D-ribosyltransferase, EC 2.4.2.22, 2.4.2.7, 2.4.2.8
   PRPP + Guanine => PPi + H+ + GMP  (cytosol)
   Genes: 1122148_._6_._peg_._829

11. inosine-5'-phosphate:NADP+ oxidoreductase (aminating), EC 1.6.6.8, 1.7.1.7
   NADPH + 2 H+ + GMP => NADP + NH3 + IMP  (cytosol)
   Genes: 1122148_._6_._peg_._1452

12. IMP:L-aspartate ligase (GDP-forming), EC 6.3.4.4
   GTP + L-Aspartate + IMP => Phosphate + GDP + 2 H+ + Adenylosuccinate  (cytosol)
   Genes: 1122148_._6_._peg_._1067

13. N6-(1,2-dicarboxyethyl)AMP AMP-lyase (fumarate-forming), EC 4.3.2.2
   Adenylosuccinate <=> AMP + Fumarate  (cytosol)
   Genes: 1122148_._6_._peg_._920 or 1122148_._6_._peg_._920

14. 1-(5'-Phosphoribosyl)-5-amino-4-(N-succinocarboxamide)-imidazole AMP-lyase, EC 4.3.2.2
   SAICAR <=> H+ + Fumarate + AICAR  (cytosol)
   Genes: 1122148_._6_._peg_._920 or 1122148_._6_._peg_._920

15. 10-Formyltetrahydrofolate:5'-phosphoribosyl-5-amino-4-imidazolecarboxamide formyltransferase, EC 2.1.2.3
   10-Formyltetrahydrofolate + AICAR <=> Tetrahydrofolate + FAICAR  (cytosol)
   Genes: 1122148_._6_._peg_._923 and 1122148_._6_._peg_._923

16. 10-Formyltetrahydrofolate:5'-phosphoribosylglycinamide formyltransferase, EC 2.1.2.2
   10-Formyltetrahydrofolate + GAR <=> H+ + Tetrahydrofolate + N-Formyl-GAR  (cytosol)
   Genes: 1122148_._6_._peg_._924 or 1122148_._6_._peg_._924

17. 5'-Phosphoribosylformylglycinamide:L-glutamine amido-ligase (ADP-forming), EC 6.3.5.3
   H2O + ATP + L-Glutamine + N-Formyl-GAR => ADP + Phosphate + L-Glutamate + H+ + 5'-Phosphoribosylformylglycinamidine  (cytosol)
   Genes: (1122148_._6_._peg_._927 or 1122148_._6_._peg_._928) and 1122148_._6_._peg_._929 and 1122148_._6_._peg_._930

18. 2-(Formamido)-N1-(5-phosphoribosyl)acetamidine cyclo-ligase (ADP-forming), EC 6.3.3.1
   ATP + 5'-Phosphoribosylformylglycinamidine <=> ADP + Phosphate + H+ + AIR  (cytosol)
   Genes: 1122148_._6_._peg_._925 or 1122148_._6_._peg_._925

19. IMP 1,2-hydrolase (decyclizing), EC 2.1.2.3, 3.5.4.10
   H2O + IMP <=> FAICAR  (cytosol)
   Genes: 1122148_._6_._peg_._923 and 1122148_._6_._peg_._923

20. IMP:NAD+ oxidoreductase, EC 1.1.1.205
   H2O + NAD + IMP <=> NADH + H+ + XMP  (cytosol)
   Genes: 1122148_._6_._peg_._1136

21. ATP:GMP phosphotransferase, EC 2.7.4.8
   ATP + H+ + GMP <=> ADP + GDP  (cytosol)
   Genes: 1122148_._6_._peg_._475 or 1122148_._6_._peg_._475

22. Guanine aminohydrolase, EC 3.5.4.3
   H2O + H+ + Guanine => NH3 + XAN  (cytosol)
   Genes: 1122148_._6_._peg_._991

23. XMP:pyrophosphate phosphoribosyltransferase, EC 2.4.2.22, 2.4.2.8
   PRPP + XAN => PPi + H+ + XMP  (cytosol)
   Genes: 1122148_._6_._peg_._829 or 1122148_._6_._peg_._912

24. IMP:diphosphate phospho-D-ribosyltransferase, EC 2.4.2.8
   PRPP + HYXN => PPi + H+ + IMP  (cytosol)
   Genes: 1122148_._6_._peg_._829

25. AMP:diphosphate phospho-D-ribosyltransferase, EC 2.4.2.7, 2.4.2.8
   PRPP + Adenine => PPi + AMP + H+  (cytosol)
   Genes: 1122148_._6_._peg_._1263

26. 5-phosphoribosylamine:diphosphate phospho-alpha-D-ribosyltransferase (glutamate-amidating), EC 2.4.2.14
   H2O + L-Glutamine + PRPP => PPi + L-Glutamate + H+ + 5-Phosphoribosylamine  (cytosol)
   Genes: 1122148_._6_._peg_._926 or 1122148_._6_._peg_._42

27. 5-Phospho-D-ribosylamine:glycine ligase (ADP-forming), EC 6.3.4.13
   ATP + Glycine + 5-Phosphoribosylamine => ADP + Phosphate + H+ + GAR  (cytosol)
   Genes: 1122148_._6_._peg_._922

28. 1-(5-Phosphoribosyl)-5-amino-4-carboxyimidazole:L-aspartate ligase (ADP-forming), EC 6.3.2.6
   ATP + L-Aspartate + 5'-Phosphoribosyl-4-carboxy-5-aminoimidazole => ADP + Phosphate + H+ + SAICAR  (cytosol)
   Genes: 1122148_._6_._peg_._931 or 1122148_._6_._peg_._925

29. ADPribose ribophosphohydrolase, EC 3.6.1.-, 3.6.1.13, 3.6.1.21
   H2O + ADPribose => AMP + 2 H+ + ribose-5-phosphate  (cytosol)
   Genes: 1122148_._6_._peg_._1329

30. ATP:deoxyadenosine 5'-phosphotransferase, EC 2.7.1.76
   ATP + Deoxyadenosine <=> ADP + H+ + dAMP  (cytosol)
   Genes: (1122148_._6_._peg_._322 or 1122148_._6_._peg_._937) and (1122148_._6_._peg_._322 or 1122148_._6_._peg_._937)

31. ATP:dAMP phosphotransferase, EC 2.7.4.11, 2.7.4.3
   ATP + H+ + dAMP <=> ADP + dADP  (cytosol)
   Genes: 1122148_._6_._peg_._885

32. 2'-Deoxyadenosine 5'-diphosphate:oxidized-thioredoxin 2'-oxidoreductase, EC 1.17.4.1
   ADP + trdrd => H2O + dADP + trdox  (cytosol)
   Genes: 1122148_._6_._peg_._754 and 1122148_._6_._peg_._755 and 1122148_._6_._peg_._86

33. ATP:GTP 3'-diphosphotransferase, EC 2.7.6.5
   ATP + GTP <=> AMP + 2 H+ + Guanosine 5'-triphosphate,3'-diphosphate  (cytosol)
   Genes: 1122148_._6_._peg_._364 or 1122148_._6_._peg_._1353

34. 2',3'-Cyclic AMP 3'-nucleotidohydrolase, EC 3.1.4.16
   H2O + 2',3'-Cyclic AMP => H+ + 3'-AMP  (cytosol)
   Genes: 1122148_._6_._peg_._25

35. 2',3'-Cyclic GMP 3'-nucleotidohydrolase, EC 3.1.4.16
   H2O + 2',3'-Cyclic GMP => H+ + Gp  (cytosol)
   Genes: 1122148_._6_._peg_._25

36. ATP:adenosine 5'-phosphotransferase, EC 2.7.1.20, 2.7.1.74
   ATP + Adenosine <=> ADP + AMP + H+  (cytosol)
   Genes: 1122148_._6_._peg_._526

37. 2'-Deoxyguanosine 5'-diphosphate:oxidized-thioredoxin 2'-oxidoreductase, EC 1.17.4.1
   GDP + trdrd => H2O + dGDP + trdox  (cytosol)
   Genes: 1122148_._6_._peg_._754 and 1122148_._6_._peg_._755 and 1122148_._6_._peg_._86

38. 5-Hydroxyisourate amidohydrolase, EC 3.5.2.17
   H2O + 5-Hydroxyisourate => H+ + 5-Hydroxy-2-oxo-4-ureido-2,5-dihydro-1H-imidazole-5-carboxylate  (cytosol)
   Genes: 1122148_._6_._peg_._658

39. rxn04457
   5-Hydroxy-2-oxo-4-ureido-2,5-dihydro-1H-imidazole-5-carboxylate => CO2 + (R)-Allantoin  (cytosol)

40. Deoxyadenosine aminohydrolase, EC 3.5.4.4
   H2O + H+ + Deoxyadenosine => NH3 + Deoxyinosine  (cytosol)
   Genes: 1122148_._6_._peg_._991

41. Adenosine aminohydrolase, EC 3.5.4.4
   H2O + H+ + Adenosine => NH3 + Inosine  (cytosol)
   Genes: 1122148_._6_._peg_._991

Genes: 1122148_._6_._peg_._829, 1122148_._6_._peg_._790, 1122148_._6_._peg_._954, 1122148_._6_._peg_._920, 1122148_._6_._peg_._364, 1122148_._6_._peg_._1452, 1122148_._6_._peg_._885, 1122148_._6_._peg_._322, 1122148_._6_._peg_._937, 1122148_._6_._peg_._21, 1122148_._6_._peg_._1263, 1122148_._6_._peg_._926, 1122148_._6_._peg_._42, 1122148_._6_._peg_._1067, 1122148_._6_._peg_._475, 1122148_._6_._peg_._931, 1122148_._6_._peg_._925, 1122148_._6_._peg_._912, 1122148_._6_._peg_._923, 1122148_._6_._peg_._1329, 1122148_._6_._peg_._922, 1122148_._6_._peg_._754, 1122148_._6_._peg_._755, 1122148_._6_._peg_._86, 1122148_._6_._peg_._1353, 1122148_._6_._peg_._25, 1122148_._6_._peg_._1136, 1122148_._6_._peg_._927, 1122148_._6_._peg_._928, 1122148_._6_._peg_._929, 1122148_._6_._peg_._930, 1122148_._6_._peg_._526, 1122148_._6_._peg_._658, 1122148_._6_._peg_._991, 1122148_._6_._peg_._924

Subsystem: Purine metabolism